One subsystem of filtered-Reactions.tbl (DriesClose/Validation-PaRMMoSaHN), a genome-scale metabolic model of an organism or community that the file does not name: 21 reactions and 7 genes.

- NAD + Ethanol ⇌ H+ + NADH + Acetaldehyde in the cytosol. Ethanol:NAD+ oxidoreductase (EC 1.1.1.1), encoded by BCPNCO_19285 or BCPNCO_19935. KEGG R00754; MetaNetX MNXR95725.
- NAD + Glycerol ⇌ H+ + NADH + D-Glyceraldehyde in the cytosol. Glycerol:NAD+ oxidoreductase (EC 1.1.1.1), encoded by BCPNCO_16855 or BCPNCO_16860 or BCPNCO_17335 or BCPNCO_19285 or BCPNCO_19935. KEGG R01036; MetaNetX MNXR95709.
- 2-Oxoglutarate + L-Leucine ⇌ L-Glutamate + 4MOP in the cytosol. L-Leucine:2-oxoglutarate aminotransferase (EC 2.6.1.42), encoded by BCPNCO_07695. KEGG R01090; MetaNetX MNXR96229.
- 2-Oxoglutarate + L-Valine ⇌ L-Glutamate + 3-Methyl-2-oxobutanoate in the cytosol. L-Valine:2-oxoglutarate aminotransferase (EC 2.6.1.42), encoded by BCPNCO_07695. KEGG R01214; MetaNetX MNXR96230.
- 2-Oxoglutarate + L-Isoleucine ⇌ L-Glutamate + 3MOP in the cytosol. L-Isoleucine:2-oxoglutarate aminotransferase (EC 2.6.1.42), encoded by BCPNCO_07695. KEGG R02199; MetaNetX MNXR96228.
- H+ + 3MOP → CO2 + 2-Methylbutanal in the cytosol. (3S)-3-Methyl-2-oxopentanoate carboxy-lyase (EC 4.1.1.72), no gene assigned. KEGG R03894; MetaNetX MNXR94925.
- NAD + Retinol ⇌ H+ + NADH + Retinal in the cytosol. Retinol:NAD+ oxidoreductase (EC 1.1.1.1), encoded by BCPNCO_19285 or BCPNCO_19935. KEGG R02124; MetaNetX MNXR103439.
- H+ + NADH + Propanal ⇌ NAD + Optal in the cytosol. Propane-1,3-diol:NAD+ 1-oxidoreductase (EC 1.1.1.1), encoded by BCPNCO_19285 or BCPNCO_19415 or BCPNCO_19935. KEGG R02377; MetaNetX MNXR95727.
- NAD + 2-phenylethanol ⇌ H+ + NADH + alpha-Tolualdehyde in the cytosol. Phenylethylalcohol:NAD+ oxidoreductase (EC 1.1.1.1), encoded by BCPNCO_19285 or BCPNCO_19935. KEGG R02611; MetaNetX MNXR95722.
- NAD + Tyrosol ⇌ H+ + NADH + 4-Hydroxyphenylacetaldehyde in the cytosol. 4-Hydroxyphenylethanol:NAD+ oxidoreductase (EC 1.1.1.1), encoded by BCPNCO_19285 or BCPNCO_19935. KEGG R04304; MetaNetX MNXR108795.
- NAD + 5beta-Cholestane-3alpha,7alpha,26-triol ⇌ H+ + NADH + 3alpha,7alpha-Dihydroxy-5beta-cholestan-26-al in the cytosol. rxn03282 (EC 1.1.1.1), encoded by BCPNCO_19285 or BCPNCO_19935. KEGG R04805; MetaNetX MNXR109129.
- NAD + 3,4-Dihydroxyphenylethyleneglycol ⇌ H+ + NADH + 3,4-Dihydroxymandelaldehyde in the cytosol. 3,4-Dihydroxyphenylethyleneglycol:NAD+ oxidoreductase (EC 1.1.1.1), encoded by BCPNCO_19285 or BCPNCO_19935. KEGG R04880; MetaNetX MNXR94833.
- NAD + Isoamyl alcohol ⇌ H+ + NADH + 3-Methylbutanal in the cytosol. 3-Methylbutanol:NAD(P) oxidoreductase (EC 1.1.1.1), encoded by BCPNCO_19285 or BCPNCO_19935. MetaNetX MNXR95720.
- NAD + 1-Naphthalenemethanol ⇌ H+ + NADH + 1-Naphthaldehyde in the cytosol. 1-hydroxymethylnaphthalene:NAD+ oxidoreductase (EC 1.1.1.1), encoded by BCPNCO_19285 or BCPNCO_19935. KEGG R06917; MetaNetX MNXR110642.
- NAD + (2-Naphthyl)methanol ⇌ H+ + NADH + 2-Naphthaldehyde in the cytosol. (2-naphthyl)methanol:NAD+ oxidoreductase (EC 1.1.1.1), encoded by BCPNCO_19285 or BCPNCO_19935. KEGG R06927; MetaNetX MNXR110652.
- H+ + NADH + Chloral hydrate → H2O + NAD + Trichloroethanol in the cytosol. Trichloroethanol:NAD+ oxidoreductase (EC 1.1.1.1), encoded by BCPNCO_19285 or BCPNCO_19935. KEGG R07105; MetaNetX MNXR110813.
- H+ + NADH + Aldophosphamide ⇌ NAD + Alcophosphamide in the cytosol. alcophosphamide:NAD+ oxidoreductase (EC 1.1.1.1), encoded by BCPNCO_19285 or BCPNCO_19935. KEGG R08281; MetaNetX MNXR111836.
- NAD + 2-Phenyl-1,3-propanediol monocarbamate ⇌ H+ + NADH + 3-Carbamoyl-2-phenylpropionaldehyde in the cytosol. 2-phenyl-1,3-propanediol monocarbamate:NAD+ oxidoreductase (EC 1.1.1.1), encoded by BCPNCO_19285 or BCPNCO_19935. KEGG R08306; MetaNetX MNXR111858.
- NAD + 4-Hydroxy-5-phenyltetrahydro-1,3-oxazin-2-one ⇌ H+ + NADH + 5-Phenyl-1,3-oxazinane-2,4-dione in the cytosol. 4-hydroxy-5-phenyltetrahydro-1,3-oxazin-2-one:NAD+ oxidoreductase (EC 1.1.1.1), encoded by BCPNCO_19285 or BCPNCO_19935. KEGG R08310; MetaNetX MNXR111862.
- NAD + trans-3-Chloro-2-propene-1-ol ⇌ H+ + NADH + 3-Chloroallyl aldehyde in the cytosol. trans-3-Chloro-2-propene-1-ol:NAD+ oxidoreductase (EC 1.1.1.1), encoded by BCPNCO_19285 or BCPNCO_19935. KEGG R05233; MetaNetX MNXR109409.
- NAD + cis-3-Chloro-2-propene-1-ol ⇌ H+ + NADH + cis-3-Chloroallyl aldehyde in the cytosol. cis-3-Chloro-2-propene-1-ol:NAD+ oxidoreductase (EC 1.1.1.1), encoded by BCPNCO_19285 or BCPNCO_19935. KEGG R05234; MetaNetX MNXR109410.

Subsystem: L-valine degradation II